# De Novo Triacylglycerol Biosynthesis TG(24:1(15Z)/20:4(5Z,8Z,11Z,14Z)/20:4(5Z,8Z,11Z,14Z)) (PW139002)

Organism: Mus musculus
Category: Metabolic
Propagated by homology from PW024876

## Reactions among these elements
1. Dihydroxyacetone phosphate + NADH => Glycerol 3-phosphate + NAD; catalyst: Glycerol-3-phosphate dehydrogenase [NAD(+)], cytoplasmic (Gpd1)
2. Nervonoyl-CoA + Glycerol 3-phosphate => Coenzyme A + LysoPA(24:1(15Z)/0:0); catalyst: Glycerol-3-phosphate acyltransferase (Gpam)
3. LysoPA(24:1(15Z)/0:0) + Arachidonyl-CoA => Coenzyme A + PA(24:1(15Z)/20:4(5Z,8Z,11Z,14Z)); catalyst: 1-Acyl-sn-glycerol-3-phosphate acyltransferase
4. PA(24:1(15Z)/20:4(5Z,8Z,11Z,14Z)) + Water => DG(24:1(15Z)/20:4(5Z,8Z,11Z,14Z)/0:0) + Phosphate; catalyst: Phosphatidate phosphatase
5. DG(24:1(15Z)/20:4(5Z,8Z,11Z,14Z)/0:0) + Arachidonyl-CoA => TG(24:1(15Z)/20:4(5Z,8Z,11Z,14Z)/20:4(5Z,8Z,11Z,14Z)) + Coenzyme A; catalyst: Diacylglycerol O-acyltransferase

## Proteins
Glycerol-3-phosphate dehydrogenase [NAD(+)], cytoplasmic (Gpd1, P13707); Glycerol-3-phosphate dehydrogenase [NAD(+)], cytoplasmic (Gpd1, Q5DTS5); Glycerol-3-phosphate acyltransferase; 1-acyl-sn-glycerol-3-phosphate acyltransferase

## Genes in the diagram
Gpam, Agpat1, Lpin1, Dgat1

## Metabolites
Arachidonyl-CoA; Coenzyme A; DG(24:1(15Z)/20:4(5Z,8Z,11Z,14Z)/0:0); Dihydroxyacetone phosphate; Glycerol 3-phosphate; Hydrogen Ion; LysoPA(24:1(15Z)/0:0); NAD; NADH; Nervonoyl-CoA; PA(24:1(15Z)/20:4(5Z,8Z,11Z,14Z)); Phosphate; TG(24:1(15Z)/20:4(5Z,8Z,11Z,14Z)/20:4(5Z,8Z,11Z,14Z)); Water

## Summary
A triglyceride (TG, triacylglycerol, TAG, or triacylglyceride) is an ester derived from glycerol and three fatty acids. Triglycerides are the main constituents of body fat in humans and other animals, as well as vegetable fat. They are also present in the blood to enable the bidirectional transference of adipose fat and blood glucose from the liver, and are a major component of human skin oils. (Wikipedia) De novo biosynthesis of triglycerides is also known as the phosphatidic acid pathway, and it is mainly associated with the liver and adipose tissue. All membrane-localized enzymes are coloured dark green in the image. First, dihydroxyacetone phosphate (or glycerone phosphate) from glycolysis is used by the cytosolic enzyme glycerol-3-phosphate dehydrogenase [NAD(+)] to synthesize sn-glycerol 3-phosphate. Second, the mitochondrial outer membrane enzyme glycerol-3-phosphate acyltransferase esterifies an acyl-group to the sn-1 position of sn-glycerol 3-phosphate to form 1-acyl-sn-glycerol 3-phosphate (lysophosphatidic acid or LPA). The next three steps are localized to the endoplasmic reticulum membrane. The enzyme 1-acyl-sn-glycerol-3-phosphate acyltransferase converts LPA into phosphatidic acid (1,2-diacyl-sn-glycerol 3-phosphate) by esterifying an acyl-group to the sn-2 position of the glycerol backbone. Next, magnesium-dependent phosphatidate phosphatase catalyzes the conversion of phosphatidic acid into diacylglycerol. Last, the enzyme diacylglycerol O-acyltransferase synthesizes triacylglycerol from diacylglycerol and a fatty acyl-CoA.